adeninyl adenosylcobamide biosynthesis from adenosylcobinamide-GDP in an organism or community that the file does not name
Subsystem of ec042 (PaulineGHG/aucomana), a genome-scale metabolic model of an organism or community that the file does not name. It holds 3 reactions and 5 genes.

reaction | equation | compartment | EC | gene rule | PMID
RXN-19295: Nicotinate-nucleotide--dimethylbenzimidazole phosphoribosyltransferase | β-nicotinate D-ribonucleotide + adenine -> nicotinate + adenine ribotide phosphate + H+ | cytosol | - | (EC042_1191) or (EC042_2229) or (EC042_1190) | -
RXN-19308: cobalamin synthase | adenosylcobinamide-GDP + adenine ribotide phosphate -> Coα-[α-(adenin-9-yl)]-Coβ-adenosylcobamide 5'-phosphate + GMP + H+ | cytosol | - | EC042_2230 | -
RXN-19310: alpha-ribazole phosphatase | Coα-[α-(adenin-9-yl)]-Coβ-adenosylcobamide 5'-phosphate + H2O -> Coα-[α-(adenin-7-yl)]-Coβ-adenosylcobamide + phosphate | cytosol | - | EC042_0673 | -

Genes: EC042_1191, EC042_2229, EC042_1190, EC042_2230, EC042_0673